One subsystem of SRR9274835.asm1 (Gibbons-Lab/2021_microbiome_course_data), a genome-scale metabolic model of an organism or community that the file does not name: 21 reactions and 23 genes.
The model file names no subsystems; reactions are grouped by the subsystem or pathway that their identifiers have in BiGG, VMH, KEGG or MetaCyc, so a group may be only a fragment of its pathway.

- H2O + Indole 3 acetaldehyde + NADP+ -> 2 H+ + Indole 3 acetate + NADPH in the cytosol. Aldehyde dehydrogenase  indole 3 acetaldehyde  NADP (EC 1.2.1.5), encoded by k141_327_18.
- D-Erythrose 4-phosphate + H2O + Phosphoenolpyruvate -> 2-Dehydro-3-deoxy-D-arabino-heptonate 7-phosphate + Phosphate in the cytosol. 3-deoxy-D-arabino-heptulosonate 7-phosphate synthetase (EC 2.5.1.54), encoded by k141_328_22 or k141_328_25.
- 2-Dehydro-3-deoxy-D-arabino-heptonate 7-phosphate -> 3-Dehydroquinate + Phosphate in the cytosol. 3-dehydroquinate synthase (EC 4.2.3.4), encoded by k141_119_58.
- 3-Dehydroquinate -> 3-Dehydroshikimate + H2O in the cytosol. 3-dehydroquinate dehydratase, irreversible (EC 4.2.1.10), encoded by k141_111_98 or k141_119_57 or k141_119_58.
- 3-Dehydroshikimate + H+ + NADPH <-> NADP+ + Shikimate in the cytosol. Shikimate dehydrogenase (EC 1.1.1.25, 1.1.1.282), encoded by k141_119_58 or k141_341_18.
- ATP + Shikimate -> ADP + H+ + Shikimate 5-phosphate in the cytosol. Shikimate kinase (EC 2.7.1.71), encoded by k141_119_58.
- Phosphoenolpyruvate + Shikimate 5-phosphate <-> 5-O-(1-Carboxyvinyl)-3-phosphoshikimate + Phosphate in the cytosol. 3-phosphoshikimate 1-carboxyvinyltransferase (EC 2.5.1.19), encoded by k141_119_58 or k141_381_218 or k141_381_374.
- 5-O-(1-Carboxyvinyl)-3-phosphoshikimate -> Chorismate + Phosphate in the cytosol. Chorismate synthase (EC 4.2.3.5), encoded by k141_119_59.
- Chorismate + L-Glutamine -> Anthranilate + L-Glutamate + H+ + Pyruvate in the cytosol. Anthranilate synthase (EC 4.1.3.27), encoded by k141_185_17 or k141_341_36 or (k141_111_145 and k141_341_36) or (k141_12_19 and k141_341_36) or (k141_185_17 and k141_341_36).
- Anthranilate + 5-Phospho-alpha-D-ribose 1-diphosphate -> Diphosphate + N-(5-Phospho-D-ribosyl)anthranilate in the cytosol. Anthranilate phosphoribosyltransferase (EC 2.4.2.18), encoded by k141_12_19 or k141_185_17 or k141_341_36.
- N-(5-Phospho-D-ribosyl)anthranilate -> 1-(2-Carboxyphenylamino)-1-deoxy-D-ribulose 5-phosphate in the cytosol. Phosphoribosylanthranilate isomerase (irreversible) (EC 5.3.1.24), encoded by k141_381_143.
- 1-(2-Carboxyphenylamino)-1-deoxy-D-ribulose 5-phosphate + H+ -> C'-(3-Indolyl)-glycerol 3-phosphate + CO2 + H2O in the cytosol. Indole-3-glycerol-phosphate synthase (EC 4.1.1.48), encoded by k141_185_17 or k141_367_19.
- C'-(3-Indolyl)-glycerol 3-phosphate + L-Serine -> Glyceraldehyde 3-phosphate + H2O + L-Tryptophan in the cytosol. Tryptophan synthase (indoleglycerol phosphate) (EC 4.2.1.20), encoded by k141_367_19 or k141_367_20 or (k141_367_19 and k141_367_20).
- C'-(3-Indolyl)-glycerol 3-phosphate -> Glyceraldehyde 3-phosphate + Indole in the cytosol. Tryptophan synthase (indoleglycerol phosphate) (EC 4.1.2.8, 4.2.1.20), encoded by k141_367_19 or k141_367_20 or (k141_367_19 and k141_367_20).
- Indole + L-Serine -> H2O + L-Tryptophan in the cytosol. Tryptophan synthase (indole) (EC 4.2.1.122, 4.2.1.20), encoded by k141_367_19 or (k141_367_19 and k141_367_20).
- 2-Oxoglutarate + L-Phenylalanine <-> L-Glutamate + Phenylpyruvate in the cytosol. Phenylalanine transaminase (EC 2.6.1.1, 2.6.1.5, 2.6.1.57, 2.6.1.9), encoded by k141_111_102 or k141_111_69 or k141_119_18 or k141_292_36 or k141_381_61.
- 2-Oxoglutarate + L-Tyrosine <-> 3-(4-Hydroxyphenyl)pyruvate + L-Glutamate in the cytosol. Tyrosine transaminase (EC 2.6.1.1, 2.6.1.5, 2.6.1.57, 2.6.1.9), encoded by k141_111_102 or k141_111_69 or k141_119_18 or k141_292_36 or k141_381_61.
- 3-(4-Hydroxyphenyl)pyruvate + L-Glutamate -> 2-Oxoglutarate + L-Tyrosine in the cytosol. Tyrosine transaminase  irreversible (EC 2.6.1.1, 2.6.1.5, 2.6.1.57, 2.6.1.9), encoded by k141_111_69.
- Chorismate -> Prephenate in the cytosol. Chorismate mutase (EC 5.4.99.5), encoded by k141_292_34.
- NAD+ + Prephenate -> 3-(4-Hydroxyphenyl)pyruvate + CO2 + NADH in the cytosol. Prephenate dehydrogenase (EC 1.3.1.12), encoded by k141_292_34 or k141_381_218.
- H+ + Prephenate -> CO2 + H2O + Phenylpyruvate in the cytosol. Prephenate dehydratase (EC 4.2.1.51, 4.2.1.91), no gene assigned.

Subsystem: Tyrosine, Tryptophan, and Phenylalanine Metabolism